Lipopolysaccharide biosynthesis in Campylobacter hyointestinalis subsp. hyointestinalis LMG 9260
Subsystem of AGORA 1.03 Campylobacter hyointestinalis subsp. hyointestinalis LMG 9260, a genome-scale metabolic model of Campylobacter hyointestinalis subsp. hyointestinalis LMG 9260. It holds 30 reactions and 19 genes.

1. 3-deoxy-D-manno-octulosonic-acid 8-phosphate synthease, reversible (KDOPSr)
   D-Arabinose 5-phosphate + H2O + Phosphoenolpyruvate ⇌ 3-Deoxy-D-manno-octulosonate 8-phosphate + phosphate  (cytosol)
   Genes: g.240203.CDS.1590

2. 3-deoxy-manno-octulosonate-8-phosphatase (KDOPP), EC 3.1.3.45
   H2O + 3-Deoxy-D-manno-octulosonate 8-phosphate → 3-Deoxy-D-manno-2-octulosonate + phosphate  (cytosol)
   Genes: g.240203.CDS.1853

3. 3-deoxy-manno-octulosonate cytidylyltransferase (KDOCT2), EC 2.7.7.38
   CTP + 3-Deoxy-D-manno-2-octulosonate → CMP-3-deoxy-D-manno-octulosonate + Diphosphate  (cytosol)
   Genes: (g.240203.CDS.1235 or g.240203.CDS.1569) or g.240203.CDS.30

4. 3-deoxy-D-manno-octulosonic acid transferase (CDOSKT)
   CMP-3-deoxy-D-manno-octulosonate + KDO-lipid IV(A) ⇌ CMP + H+ + KDO(2)-lipid IV(A)  (cytosol)
   Genes: g.240203.CDS.190

5. Endotoxin Synthesis (lauroyl transferase) (EDTXS1), EC 2.3.1.241
   Dodecanoyl-ACP (n-C12:0ACP) + KDO(2)-lipid IV(A) → acyl carrier protein + KDO(2)-lipid IV(A) with laurate  (cytosol)
   Genes: g.240203.CDS.527

6. Endotoxin Synthesis (myristoyl transferase) (EDTXS2), EC 2.3.1.243
   KDO(2)-lipid IV(A) with laurate + Myristoyl-ACP (n-C14:0ACP) → acyl carrier protein + KDO(2)-lipid (A)  (cytosol)
   Genes: unknown gene

7. heptosyltransferase I (LPS core synthesis) (HEPT1), EC 2.4
   ADP-L-glycero-D-manno-heptose + KDO(2)-lipid (A) → ADP + H+ + heptosyl-kdo2-lipidA  (cytosol)
   Genes: g.240203.CDS.422

8. heptosyltransferase II (LPS core synthesis) (HEPT2), EC 2
   ADP-L-glycero-D-manno-heptose + heptosyl-kdo2-lipidA → ADP + H+ + heptosyl-heptosyl-kdo2-lipidA  (cytosol)
   Genes: g.240203.CDS.432 or g.240203.CDS.480

9. LPS heptose kinase I (LPS core synthesis) (HEPK1)
   ATP + heptosyl-heptosyl-kdo2-lipidA → ADP + H+ + phospho-heptosyl-heptosyl-kdo2-lipidA  (cytosol)
   Genes: unknown gene

10. heptosyltransferase III (LPS core synthesis) (HEPT3)
   ADP-L-glycero-D-manno-heptose + phospho-heptosyl-heptosyl-kdo2-lipidA → ADP + H+ + heptosyl-phospho-heptosyl-heptosyl-kdo2-lipidA  (cytosol)
   Genes: g.240203.CDS.836 or g.240203.CDS.936

11. LPS heptose kinase II (LPS core synthesis) (HEPK2)
   ATP + heptosyl-phospho-heptosyl-heptosyl-kdo2-lipidA → ADP + H+ + phospho-heptosyl-phospho-heptosyl-heptosyl-kdo2-lipidA  (cytosol)
   Genes: unknown gene

12. 3-deoxy-D-manno-octulosonic acid transferase III (LPS core biosynthesis) (MOAT3C)
   CMP-3-deoxy-D-manno-octulosonate + phospho-heptosyl-phospho-heptosyl-heptosyl-kdo2-lipidA → CMP + H+ + kdo-phospho-heptosyl-phospho-heptosyl-heptosyl-kdo2-lipidA  (cytosol)
   Genes: unknown gene

13. rhamnosyltransferase I (LPS core biosynthesis) (RHAT1)
   dTDP-L-rhamnose + kdo-phospho-heptosyl-phospho-heptosyl-heptosyl-kdo2-lipidA → dTDP + H+ + inner core oligosaccharide lipid A (E coli)  (cytosol)
   Genes: unknown gene

14. glucosyltransferase I (LPS core synthesis) (GLCTR1)
   inner core oligosaccharide lipid A (E coli) + UDPglucose → glucosyl-inner core oligosaccharide lipid A + H+ + UDP  (cytosol)
   Genes: g.240203.CDS.273

15. galactosyltransferase I (LPS core synthesis) (GALT1)
   glucosyl-inner core oligosaccharide lipid A + UDPglucose → galactosyl-glucosyl-inner core oligosaccharide lipid A + H+ + UDP  (cytosol)
   Genes: unknown gene

16. glucosyltransferase II (LPS core synthesis) (GLCTR2)
   galactosyl-glucosyl-inner core oligosaccharide lipid A + UDPglucose → glucosyl-galactosyl-glucosyl-inner core oligosaccharide lipid A + H+ + UDP  (cytosol)
   Genes: unknown gene

17. glucosyltransferase III (LPS core synthesis) (GLCTR3)
   glucosyl-galactosyl-glucosyl-inner core oligosaccharide lipid A + UDPglucose → glucosyl-glucosyl-galactosyl-glucosyl-inner core oligosaccharide lipid A + H+ + UDP  (cytosol)
   Genes: unknown gene

18. heptosyltransferase IV (LPS core synthesis) (HEPT4), EC 2.4.1.56
   ADP-L-glycero-D-manno-heptose + glucosyl-glucosyl-galactosyl-glucosyl-inner core oligosaccharide lipid A → ADP + core oligosaccharide lipid A + H+  (cytosol)
   Genes: unknown gene

19. 3-deoxy-D-manno-octulosonic acid transferase (MOAT), EC 2.4.99.12
   CMP-3-deoxy-D-manno-octulosonate + 2,3,23-Tetrakis(beta-hydroxymyristoyl)-D-glucosaminyl-1,6-beta-D-glucosamine 1,4-bisphosphate → CMP + H+ + KDO-lipid IV(A)  (cytosol)
   Genes: g.240203.CDS.190

20. sedoheptulose 7-phosphate isomerase (reversible) (S7PIr)
   Sedoheptulose 7-phosphate ⇌ D-Glycero-D-manno-heptose 7-phosphate  (cytosol)
   Genes: unknown gene

21. D-glycero-D-manno-heptose 7-phosphate kinase (GMHEPK)
   ATP + D-Glycero-D-manno-heptose 7-phosphate → ADP + D-Glycero-D-manno-heptose 1,7-bisphosphate + H+  (cytosol)
   Genes: unknown gene

22. D-glycero-D-manno-heptose 1,7-bisphosphate phosphatase (GMHEPPA)
   D-Glycero-D-manno-heptose 1,7-bisphosphate + H2O → D-Glycero-D-manno-heptose 1-phosphate + phosphate  (cytosol)
   Genes: g.240203.CDS.876

23. D-glycero-D-manno-hepose 1-phosphate adenyltransferase (GMHEPAT), EC 2.7.7.70
   ATP + D-Glycero-D-manno-heptose 1-phosphate + H+ → ADP-D-glycero-D-manno-heptose + Diphosphate  (cytosol)
   Genes: unknown gene

24. ADP-D-glycero-D-manno-heptose epimerase (AGMHE), EC 5.1.3.20
   ADP-D-glycero-D-manno-heptose → ADP-L-glycero-D-manno-heptose  (cytosol)
   Genes: g.240203.CDS.690

25. dTDP-4-dehydrorhamnose reductase, reversible (TDPDRRr)
   dTDP-4-dehydro-6-deoxy-L-mannose(2-) + H+ + NADPH ⇌ dTDP-L-rhamnose + NADP+  (cytosol)
   Genes: unknown gene

26. UDP-3-O-acetylglucosamine deacetylase (UHGADA), EC 3.5.1.108
   H2O + UDP-3-O-(3-hydroxytetradecanoyl)-N-acetylglucosamine → acetate + UDP-3-O-(3-hydroxytetradecanoyl)-D-glucosamine  (cytosol)
   Genes: g.240203.CDS.932

27. UDP-3-O-(3-hydroxymyristoyl)glucosamine acyltransferase (U23GAAT), EC 2.3.1.191
   (R)-3-Hydroxytetradecanoyl-[acyl-carrier protein] + UDP-3-O-(3-hydroxytetradecanoyl)-D-glucosamine → acyl carrier protein + H+ + UDP-2,3-bis(3-hydroxytetradecanoyl)glucosamine  (cytosol)
   Genes: g.240203.CDS.1513

28. Lipid A disaccaride synthase (LPADSS), EC 2.4.1.182
   2,3-Bis(3-hydroxytetradecanoyl)-beta-D-glucosaminyl 1-phosphate + UDP-2,3-bis(3-hydroxytetradecanoyl)glucosamine → H+ + Lipid A Disaccharide + UDP  (cytosol)
   Genes: g.240203.CDS.850

29. Tetraacyldisaccharide 4kinase (TDSK), EC 2.7.1.130
   ATP + Lipid A Disaccharide → ADP + H+ + 2,3,23-Tetrakis(beta-hydroxymyristoyl)-D-glucosaminyl-1,6-beta-D-glucosamine 1,4-bisphosphate  (cytosol)
   Genes: g.240203.CDS.1743

30. UDP-sugar hydrolase (USHD), EC 3.6.1.54
   H2O + UDP-2,3-bis(3-hydroxytetradecanoyl)glucosamine → 2 H+ + 2,3-Bis(3-hydroxytetradecanoyl)-beta-D-glucosaminyl 1-phosphate + UMP  (cytosol)
   Genes: unknown gene

Genes: g.240203.CDS.690, g.240203.CDS.190, g.240203.CDS.527, g.240203.CDS.273, g.240203.CDS.876, g.240203.CDS.422, g.240203.CDS.432, g.240203.CDS.480, g.240203.CDS.836, g.240203.CDS.936, g.240203.CDS.1235, g.240203.CDS.1569, g.240203.CDS.30, g.240203.CDS.1853, g.240203.CDS.1590, g.240203.CDS.850, g.240203.CDS.1743, g.240203.CDS.1513, g.240203.CDS.932